Bacillus_megaterium_DSM319_SEED_model (yw595/SEED): Starch and sucrose metabolism
Organism: Priestia megaterium
5 reactions and 12 genes.
The model file names no subsystems; reactions are grouped by the subsystem or pathway that their identifiers have in BiGG, VMH, KEGG or MetaCyc, so a group may be only a fragment of its pathway.

- beta-D-Glucose 1-phosphate <-> beta-D-Glucose 6-phosphate in the cytosol. beta-D-Glucose 1-phosphate 1,6-phosphomutase (EC 5.4.2.6), encoded by peg.5182.
- H2O + 6-Phosphosucrose <-> D-glucose-6-phosphate + D-Fructose in the cytosol. Sucrose 6-phosphate fructohydrolase (EC 3.2.1.26), encoded by (peg.3739) or (peg.1494) or (peg.1502) or (peg.3841).
- H2O + Trehalose 6-phosphate <-> D-Glucose + D-glucose-6-phosphate in the cytosol. alpha,alpha-Trehalose-6-phosphate phosphoglucohydrolase (EC 3.2.1.93), encoded by (peg.3740) or (peg.1742) or (peg.878).
- H2O + Maltose <-> 2 D-Glucose in the cytosol. alpha-D-Glucoside glucohydrolase (EC 3.2.1.20), encoded by (peg.3402) or (peg.1347).
- ATP + Glucose-1-phosphate <-> PPi + ADPglucose in the cytosol. ATP:alpha-D-glucose-1-phosphate adenyltransferase (EC 2.7.7.27), encoded by peg.4882 and peg.4883.

Genes: peg.5182, peg.3739, peg.1494, peg.1502, peg.3841, peg.4882, peg.4883, peg.3402, peg.1347, peg.3740, peg.1742, peg.878